One subsystem of Lactobacillus rhamnosus strain 784_LRHA (Tjmoutinho/Lactobacillus), a genome-scale metabolic model of Lacticaseibacillus rhamnosus: 14 reactions and 3 genes.
The model file names no subsystems; reactions are grouped by the subsystem or pathway that their identifiers have in BiGG, VMH, KEGG or MetaCyc, so a group may be only a fragment of its pathway.

1. L-Glutamate:tRNA(Glu) ligase (AMP-forming), EC 6.1.1.17, 6.1.1.24
   ATP + L-Glutamate + tRNA-Glu -> PPi + AMP + H+ + L-Glutamyl-tRNA-Glu  (cytosol)
   Genes: 47715__SBML_DOTpSBML_DOT__peg_._454

2. Coproporphyrinogen:oxygen oxidoreductase(decarboxylating), EC 1.3.3.3
   O2 + 2 H+ + CoproporphyrinogenIII <-> 2 H2O + 2 CO2 + ProtoporphyrinogenIX  (cytosol)
   Genes: 47715__SBML_DOTpSBML_DOT__peg_._3001

3. protoheme ferro-lyase (protoporphyrin-forming), EC 4.99.1.1
   Protoporphyrin + Fe2+ <-> Heme + 2 H+  (cytosol)
   Genes: 47715__SBML_DOTpSBML_DOT__peg_._2073

4. ATP:cobinamide Cobeta-adenosyltransferase, EC 2.5.1.17
   ATP + H+ + Cobinamide -> Triphosphate + Adenosyl cobinamide  (cytosol)

5. rxn04413, EC 2.7.1.156
   GTP + Adenosyl cobinamide -> GDP + H+ + Adenosyl cobinamide phosphate  (cytosol)

6. Adenosyl cobinamide phosphate guanyltransferase, EC 2.7.7.62
   GTP + Adenosyl cobinamide phosphate -> PPi + H+ + Adenosylcobinamide-GDP  (cytosol)

7. Adenosylcobalamin 5'-phosphate synthase, EC 2.7.8.26
   alpha-Ribazole + Adenosylcobinamide-GDP -> H+ + GMP + Calomide  (cytosol)

8. Nicotinate-nucleotide:dimethylbenzimidazole phospho-D-ribosyltransferase, EC 2.4.2.21
   Nicotinate ribonucleotide + Dimethylbenzimidazole -> H+ + Niacin + alpha-Ribazole 5'-phosphate  (cytosol)

9. alpha-ribazole 5-phosphate phosphatase, EC 3.1.3.73
   H2O + alpha-Ribazole 5'-phosphate -> Phosphate + alpha-Ribazole  (cytosol)

10. Protoporphyrinogen-IX:oxygen oxidoreductase, EC 1.3.3.4
   6 H2O + 2 Protoporphyrin -> 3 O2 + 2 ProtoporphyrinogenIX  (cytosol)

11. Uroporphyrinogen-III carboxy-lyase, EC 4.1.1.37
   4 CO2 + CoproporphyrinogenIII -> 4 H+ + UroporphyrinogenIII  (cytosol)

12. S-Adenosyl-L-methionine:uroporphyrin-III C-methyltransferase, EC 2.1.1.107
   2 S-Adenosyl-L-methionine + UroporphyrinogenIII -> 2 S-Adenosyl-homocysteine + H+ + Precorrin 2  (cytosol)

13. S-Adenosyl-L-methionine:uroporphyrin-III C-methyltransferase, EC 1.3.1.76
   NAD + Precorrin 2 -> NADH + 2 H+ + Sirohydrochlorin  (cytosol)

14. S-Adenosyl-L-methionine:uroporphyrin-III C-methyltransferase, EC 4.99.1.4
   Sirohydrochlorin + Fe2+ -> 2 H+ + Siroheme  (cytosol)

Genes: 47715__SBML_DOTpSBML_DOT__peg_._454, 47715__SBML_DOTpSBML_DOT__peg_._3001, 47715__SBML_DOTpSBML_DOT__peg_._2073

Subsystem: Porphyrin and chlorophyll metabolism